EMBL GEMs Staphylococcus lugdunensis HKU09 01: Murein Recycling
Organism: Staphylococcus lugdunensis HKU09 01
5 reactions and 3 genes.
The model file names no subsystems; reactions are grouped by the subsystem or pathway that their identifiers have in BiGG, VMH, KEGG or MetaCyc, so a group may be only a fragment of its pathway.

- D-Alanyl-D-alanine + H2O => 2 D-Alanine in the periplasm. D alanine D alanine dipeptidase (EC 3.4.13.22), no gene assigned.
- L-alanine-L-glutamate + H2O => L-Alanine + L-Glutamate in the cytosol. L-alanyl-gamma-L-glutamate peptidase (EC 3.4.13.18), encoded by WP_002478148.1.
- H2O + Two disacharide linked murein units, tripeptide crosslinked tripeptide (A2pm->A2pm) (middle of chain) => Two linked disacharide tripeptide murein units (uncrosslinked, middle of chain) in the periplasm. Murein L,D-endopeptidase (murein3px3p) (periplasm), encoded by WP_002478269.1 or yfmF [WP_002478270_1].
- Two linked disacharide tripeptide murein units (uncrosslinked, middle of chain) => 2 N-Acetyl-D-glucosamine(anhydrous)N-Acetylmuramyl-tripeptide in the periplasm. Murein lytic transglycosylase (murein3p3p) (periplasm), no gene assigned.
- N-Acetyl-D-glucosamine(anhydrous)N-Acetylmuramyl-tripeptide + H2O => L-alanine-D-glutamate-meso-2,6-diaminoheptanedioate + N-Acetyl-D-glucosamine(anhydrous)N-Acetylmuramic acid in the periplasm. N-Acetyl-D-glucosamine(anhydrous)N-Acetylmuramyl-tripeptide amidase (periplasm), no gene assigned.

Genes: WP_002478148.1, WP_002478269.1, yfmF